Lahtvee2016 - Automatically generated model for S. cerevisiae - osmo600_2 (BioModels MODEL1511100016): Glycolysis / Gluconeogenesis
Organism: Saccharomyces cerevisiae
16 reactions.

1. Glucokinase GLK1 (r0004), EC 2.7.1.2
   ATP + alpha-D-glucose => ADP + alpha-D-glucose 6-phosphate  (cytosol)

2. Glucose-6-phosphate isomerase (r0006), EC 5.3.1.9
   alpha-D-glucose 6-phosphate <=> beta-D-fructofuranose 6-phosphate  (cytosol)

3. Phosphofructokinase 1 (r0009), EC 2.7.1.11
   ATP + beta-D-fructofuranose 6-phosphate => ADP + beta-D-fructofuranose 1,6-bisphosphate  (cytosol)

4. Fructose-bisphosphate aldolase (r0010), EC 4.1.2.13
   beta-D-fructofuranose 1,6-bisphosphate <=> D-glyceraldehyde 3-phosphate + glycerone phosphate  (cytosol)

5. Glyceraldehyde-3-phosphate dehydrogenase 1 (r0012), EC 1.2.1.12
   NAD(+) + D-glyceraldehyde 3-phosphate + phosphate <=> NADH + 3-phospho-D-glyceroyl phosphate  (cytosol)

6. Phosphoglycerate kinase (r0013), EC 2.7.2.3
   ADP + 3-phospho-D-glyceroyl phosphate <=> ATP + 3-phospho-D-glycerate  (cytosol)

7. Phosphoglycerate mutase 1 (r0014), EC 5.4.2.1
   3-phospho-D-glycerate <=> 2-phospho-D-glycerate  (cytosol)

8. Enolase 1 (r0015), EC 4.2.1.11
   2-phospho-D-glycerate <=> phosphoenolpyruvate + H2O  (cytosol)

9. Pyruvate kinase 1 (r0016), EC 2.7.1.40
   ADP + phosphoenolpyruvate <=> ATP + pyruvate  (cytosol)

10. Triosephosphate isomerase (r0011), EC 5.3.1.1
   glycerone phosphate <=> D-glyceraldehyde 3-phosphate  (cytosol)

11. Glucose-6-phosphate isomerase (r0007), EC 5.3.1.9
   beta-D-glucose 6-phosphate <=> beta-D-fructofuranose 6-phosphate  (cytosol)

12. Glucose-6-phosphate isomerase (r0008), EC 5.3.1.9
   alpha-D-glucose 6-phosphate <=> beta-D-glucose 6-phosphate  (cytosol)

13. Glucokinase GLK1 (GLK1_2_OLD), EC 2.7.1.2
   ATP + alpha-D-mannose => ADP + D-mannose 6-phosphate  (cytosol)

14. Hexokinase-1 (r0179), EC 2.7.1.1
   ATP + D-fructose => ADP + beta-D-fructofuranose 6-phosphate  (cytosol)

15. Pyruvate dehydrogenase E1 component subunit alpha, mitochondrial (PDA1_OLD), EC 1.2.4.1
   pyruvate + lipoamide => S-acetyldihydrolipoamide + CO2  (mitochondria)

16. Dihydrolipoyllysine-residue acetyltransferase component of pyruvate dehydrogenase complex, mitochondrial (LAT1_OLD), EC 2.3.1.12
   S-acetyldihydrolipoamide + coenzyme A => acetyl-CoA + dihydrolipoamide  (mitochondria)